output_orthofinder_from_LF82 (PaulineGHG/aucomana): L-ascorbate degradation I (bacterial, anaerobic)
Organism: an organism or community that the file does not name
5 reactions and 7 genes.

reaction | equation | compartment | EC | gene rule | PMID
Ascorbate-specific phosphotransferase enzyme IIB | an [HPr protein]-Nπ-phospho-L-histidine [cytosol] + L-ascorbate [extracellular] => L-ascorbate 6-phosphate [cytosol] + an [HPr]-L-histidine [cytosol] | several | - | (SF4349) or (SF4350) | -
L-ascorbate-6-phosphate lactonase ulaG | L-ascorbate 6-phosphate + H2O => 3-dehydro-L-gulonate 6-phosphate | cytosol | - | SF4347 | -
3-keto-L-gulonate-6-phosphate decarboxylase ulad | H+ + 3-dehydro-L-gulonate 6-phosphate => L-xylulose 5-phosphate + CO2 | cytosol | - | SF4351 | -
L-ribulose-5-phosphate 3-epimerase ulae | L-xylulose 5-phosphate => L-ribulose 5-phosphate | cytosol | - | SF4352 | -
L-ribulose-5-phosphate 4-epimerase ulaF | L-ribulose 5-phosphate <=> D-xylulose 5-phosphate | cytosol | - | (SF4353) or (SF0056) | -

Genes: SF4352, SF4353, SF0056, SF4349, SF4350, SF4347, SF4351